Pseudomonas aeruginosa UCBPP-PA14 (sidrho/Capstone-modeling): Ubiquinone biosynthesis
Organism: Pseudomonas aeruginosa UCBPP-PA14
21 reactions and 16 genes.

1. 4-hydroxyphenylpyruvate dioxygenase, EC 1.13.11.27
   O2 + p-hydroxyphenylpyruvate => CO2 + Homogentisate  (default)
   Genes: PA14_03000 or hpd

2. Naphthoate synthase, EC 4.1.3.36
   Succinylbenzoyl-CoA => CoA + 1-4-Dihydroxy-2-naphthoate  (default)
   Genes: gnyH
   Note: *ASB 03/25/14 - tentative subsystem assignment

3. nitrous-oxide reductase precursor
   Nitrous oxide + Ubiquinol-8 => H2O + N2 + Ubiquinone-8  (default)
   Genes: nosZ
   Note: *ASB 03/25/14 - tentative subsystem assignment

4. Isochorismate synthase, EC 5.4.4.2
   Chorismate <=> Isochorismate  (default)
   Genes: pchA

5. chorismate pyruvate-lyase (4-hydroxybenzoate-forming), EC 4.1.3.40
   Chorismate => Pyruvate + 4-Hydroxybenzoate  (default)
   Genes: ubiC
   Note: *JAB 04/09/14 - changed rxn direction syntax, trying to fix ubiquinone production in glc min media

6. Hydroxybenzoate octaprenyltransferase, EC 2.5.1.-, 2.5.1.39
   4-Hydroxybenzoate + Farnesylfarnesylgeraniol => PPi + 3-Octaprenyl-4-hydroxybenzoate + H+  (default)
   Genes: ubiA

7. Octaprenyl-hydroxybenzoate decarboxylase, EC 4.1.1.-, 4.1.1.98
   H+ + 3-Octaprenyl-4-hydroxybenzoate => CO2 + 2-Octaprenylphenol  (default)
   Genes: PA14_03130 or ubiD

8. 2-Octaprenylphenol hydroxylase
   0.5 O2 + 2-Octaprenylphenol => 2-Octaprenyl-6-hydroxyphenol  (default)
   Genes: ubiB or ubiB
   Note: *ASB 03/25/14 - tentative subsystem assignment

9. 2-octaprenyl-6-hydroxyphenol methylase, EC 2.1.1.222, 2.1.1.64
   S-Adenosyl-L-methionine + 2-Octaprenyl-6-hydroxyphenol <=> S-Adenosyl-homocysteine + H+ + 2-Octaprenyl-6-methoxyphenol  (default)
   Genes: ubiG

10. 2-polyprenyl-6-hydroxyphenol methylase, EC 2.1.1.222
   S-Adenosyl-L-methionine + 2-nonaprenyl-6-hydroxyphenol <=> S-Adenosyl-homocysteine + 2-nonaprenyl-6-methoxyphenol  (default)
   Genes: ubiG
   Note: *JAB 041514 - adding ub9 synthesis (main Paeru ub)

11. 3-demethylubiquinone-9 3-methyltransferase, EC 2.1.1.64
   3-Demethylubiquinol-9 + S-Adenosyl-L-methionine <=> Ubiquinol-9 + S-Adenosyl-homocysteine  (default)
   Genes: ubiG
   Note: *JAB 041514 - adding ub9 synthesis (main Paeru ub)

12. 3-Dimethylubiquinonol 3-methyltransferase, EC 2.1.1.64
   S-Adenosyl-L-methionine + 2-Octaprenyl-3-methyl-5-hydroxy-6-methoxy-1,4-benzoquinol <=> S-Adenosyl-homocysteine + H+ + Ubiquinol-8  (default)
   Genes: ubiG
   Note: *ASB 03/27/14 - tentative subsystem assignment

13. 2-methoxy-6-polyprenyl-1,4-benzoquinol methylase, EC 2.1.1.201
   S-Adenosyl-L-methionine + 2-nonaprenyl-6-methoxy-1,4-benzoquinol <=> S-Adenosyl-homocysteine + 2-nonaprenyl-3-methyl-6-methoxy-1,4-benzoquinol + H+  (default)
   Genes: ubiE
   Note: *JAB 041514 - adding ub9 synthesis (main Paeru ub)

14. 5-demethoxyubiquinol hydroxylyase, EC 1.14.-.-
   O2 + 2-nonaprenyl-3-methyl-6-methoxy-1,4-benzoquinol <=> 3-Demethylubiquinol-9  (default)
   Genes: PA14_08400
   Note: *JAB 041514 - adding ub9 synthesis (main Paeru ub)

15. 2-nonaprenyl-6-methoxyphenol hydroxylase, EC 1.14.3.-
   0.5 O2 + 2-nonaprenyl-6-methoxyphenol <=> 2-nonaprenyl-6-methoxy-1,4-benzoquinol  (default)
   Genes: ubiH
   Note: *JAB 041514 - adding ub9 synthesis (main Paeru ub)

16. 2-octaprenyl-6-methoxyphenol hydroxylase
   0.5 O2 + 2-Octaprenyl-6-methoxyphenol => 2-Octaprenyl-6-methoxy-1,4-benzoquinol  (default)
   Genes: ubiH
   Note: *ASB 03/25/14 - tentative subsystem assignment

17. 2-Octaprenyl-6-methoxy-benzoquinol methylase, EC 2.1.1.201
   S-Adenosyl-L-methionine + 2-Octaprenyl-6-methoxy-1,4-benzoquinol => S-Adenosyl-homocysteine + H+ + 2-Octaprenyl3-methyl-6-methoxy- 1,4-benzoquinol  (default)
   Genes: ubiE
   Note: *ASB 03/25/14 - tentative subsystem assignment

18. 2-Octaprenyl-3-methyl-6-methoxy-1,4-benzoquinol hydroxylase
   0.5 O2 + 2-Octaprenyl3-methyl-6-methoxy- 1,4-benzoquinol => 2-Octaprenyl-3-methyl-5-hydroxy-6-methoxy-1,4-benzoquinol  (default)
   Genes: PA14_68955
   Note: *ASB 03/25/14 - tentative subsystem assignment

19. 4-hydroxybenzoate polyprenyltransferase, EC 2.5.1.39
   4-Hydroxybenzoate + Solanesyl diphosphate => PPi + Nonaprenyl-4-hydroxybenzoate + H+  (default)
   Genes: ubiA
   Note: *PY 06/11/14 Changed rightarrow to rightarrow *JAB 041514 - adding ub9 synthesis (main Paeru ub)

20. nonaprenyl-4-hydroxybenzoate decarboxylase, EC 4.1.1.-
   H+ + Nonaprenyl-4-hydroxybenzoate <=> CO2 + 2-nonaprenylphenol  (default)
   Genes: PA14_11860 or ubiD
   Note: *JAB 041514 - adding ub9 synthesis (main Paeru ub), PA4019 - nonaprenyl, PA5237 - octaprenyl

21. 2-Nonaprenylphenol hydroxylase, EC 1.14.13.-
   O2 + 2 H+ + 2-nonaprenylphenol <=> H2O + 2-nonaprenyl-6-hydroxyphenol  (default)
   Genes: ubiB or ubiB
   Note: *JAB 041514 - adding ub9 synthesis (main Paeru ub)